A KEGG organism pathway
Organism: Vibrio parahaemolyticus O1:Kuk FDA_R31 (Prokaryotes > Bacteria > other Gammaproteobacteria > Vibrio)
Projected from a reference pathway through KEGG orthologs, so not all of it need apply to this organism.

Reaction sequence 1:
(1) 5-Phospho-alpha-D-ribose 1-diphosphate <=> 1-(5-Phospho-D-ribosyl)-ATP. 1-(5-Phospho-D-ribosyl)-ATP + Diphosphate <=> ATP + 5-Phospho-alpha-D-ribose 1-diphosphate (R01071, EC 2.4.2.17). Catalysed by ATP phosphoribosyltransferase: hisG (M634_07605).
(2) 1-(5-Phospho-D-ribosyl)-ATP => Phosphoribosyl-AMP. 1-(5-Phospho-D-ribosyl)-ATP + H2O <=> Phosphoribosyl-AMP + Diphosphate (R04035, EC 3.6.1.31). Catalysed by phosphoribosyl-AMP cyclohydrolase / phosphoribosyl-ATP pyrophosphohydrolase: M634_07640.
(3) Phosphoribosyl-AMP => 5-(5-Phospho-D-ribosylaminoformimino)-1-(5-phosphoribosyl)-imidazole-4-carboxamide. Phosphoribosyl-AMP + H2O <=> 5-(5-Phospho-D-ribosylaminoformimino)-1-(5-phosphoribosyl)-imidazole-4-carboxamide (R04037, EC 3.5.4.19). Catalysed by phosphoribosyl-AMP cyclohydrolase / phosphoribosyl-ATP pyrophosphohydrolase: M634_07640.
(4) 5-(5-Phospho-D-ribosylaminoformimino)-1-(5-phosphoribosyl)-imidazole-4-carboxamide <=> N-(5'-Phospho-D-1'-ribulosylformimino)-5-amino-1-(5''-phospho-D-ribosyl)-4-imidazolecarboxamide (R04640, EC 5.3.1.16). Catalysed by phosphoribosylformimino-5-aminoimidazole carboxamide ribotide isomerase: M634_07630.
(5) N-(5'-Phospho-D-1'-ribulosylformimino)-5-amino-1-(5''-phospho-D-ribosyl)-4-imidazolecarboxamide => D-erythro-1-(Imidazol-4-yl)glycerol 3-phosphate. N-(5'-Phospho-D-1'-ribulosylformimino)-5-amino-1-(5''-phospho-D-ribosyl)-4-imidazolecarboxamide + L-Glutamine <=> D-erythro-1-(Imidazol-4-yl)glycerol 3-phosphate + 1-(5'-Phosphoribosyl)-5-amino-4-imidazolecarboxamide + L-Glutamate (R04558, EC 4.3.2.10). Catalysed by imidazole glycerol-phosphate synthase subunit HisF: M634_07635; imidazole glycerol-phosphate synthase subunit HisH: M634_07625.
(6) D-erythro-1-(Imidazol-4-yl)glycerol 3-phosphate => 3-(Imidazol-4-yl)-2-oxopropyl phosphate. D-erythro-1-(Imidazol-4-yl)glycerol 3-phosphate <=> 3-(Imidazol-4-yl)-2-oxopropyl phosphate + H2O (R03457, EC 4.2.1.19). Catalysed by imidazoleglycerol-phosphate dehydratase / histidinol-phosphatase: M634_07620.
(7) 3-(Imidazol-4-yl)-2-oxopropyl phosphate <=> L-Histidinol phosphate. L-Histidinol phosphate + 2-Oxoglutarate <=> 3-(Imidazol-4-yl)-2-oxopropyl phosphate + L-Glutamate (R03243, EC 2.6.1.9). Catalysed by histidinol-phosphate aminotransferase: M634_07615.
(8) L-Histidinol phosphate => L-Histidinol. L-Histidinol phosphate + H2O <=> L-Histidinol + Orthophosphate (R03013, EC 3.1.3.15). Catalysed by imidazoleglycerol-phosphate dehydratase / histidinol-phosphatase: M634_07620.
(9) L-Histidinol => L-Histidinal. L-Histidinol + NAD+ <=> L-Histidinal + NADH + H+ (R03012, EC 1.1.1.23). Catalysed by histidinol dehydrogenase: hisD (M634_07610).
(10) L-Histidinal => L-Histidine. L-Histidinal + H2O + NAD+ <=> L-Histidine + NADH + H+ (R01163, EC 1.1.1.23). Catalysed by histidinol dehydrogenase: hisD.

Reaction sequence 2 (genes listed for only part of it):
(1) L-Histidine => Urocanate. L-Histidine <=> Urocanate + Ammonia (R01168, EC 4.3.1.3). Catalysed by histidine ammonia-lyase: M634_06455, M634_08275.
(2) Urocanate => 4-Imidazolone-5-propanoate. 4-Imidazolone-5-propanoate <=> Urocanate + H2O (R02914, EC 4.2.1.49). Catalysed by urocanate hydratase: M634_08280.
(3) 4-Imidazolone-5-propanoate => N-Formimino-L-glutamate. 4-Imidazolone-5-propanoate + H2O <=> N-Formimino-L-glutamate (R02288, EC 3.5.2.7). Catalysed by imidazolonepropionase: M634_08290.
(4) N-Formimino-L-glutamate => N-Formyl-L-glutamate. Reaction R02286. No gene is listed for this step.
(5) N-Formyl-L-glutamate => L-Glutamate. Reaction R00525. No gene is listed for this step.
Alternative to steps 4-5: N-Formimino-L-glutamate => L-Glutamate. N-Formimino-L-glutamate + H2O <=> L-Glutamate + Formamide (R02285, EC 3.5.3.8). Catalysed by formiminoglutamase: M634_08285.

Further reactions:
L-Glutamate + L-Cysteine => gamma-L-Glutamyl-L-cysteine. ATP + L-Glutamate + L-Cysteine <=> ADP + Orthophosphate + gamma-L-Glutamyl-L-cysteine (R00894, EC 6.3.2.2). Catalysed by glutamate---cysteine ligase: M634_15075.

Compounds on the reference map, across all species:
L-Glutamate; 2-Oxoglutarate; L-Aspartate; L-Cysteine; 5-Phospho-alpha-D-ribose 1-diphosphate; L-Histidine; Carnosine; Histamine; N-Formimino-L-glutamate; gamma-L-Glutamyl-L-cysteine; Urocanate; L-Histidinol; N-Formyl-L-aspartate; N-Formyl-L-glutamate; L-Histidinol phosphate; N(pi)-Methyl-L-histidine; beta-Alanyl-N(pi)-methyl-L-histidine; 3-(Imidazol-4-yl)-2-oxopropyl phosphate; L-Histidinal; 1-(5-Phospho-D-ribosyl)-ATP; Phosphoribosyl-AMP; Imidazole-4-acetate; Imidazol-5-yl-pyruvate; N-Formimino-L-aspartate; 4-Imidazolone-5-propanoate; 1-(5-Phosphoribosyl)imidazole-4-acetate; D-erythro-1-(Imidazol-4-yl)glycerol 3-phosphate; 1-(5'-Phosphoribosyl)-5-amino-4-imidazolecarboxamide; 5-(5-Phospho-D-ribosylaminoformimino)-1-(5-phosphoribosyl)-imidazole-4-carboxamide; N-(5'-Phospho-D-1'-ribulosylformimino)-5-amino-1-(5''-phospho-D-ribosyl)-4-imidazolecarboxamide; N-Methylhistamine; Imidazole-4-acetaldehyde; (1-Ribosylimidazole)-4-acetate; 4-Imidazolone-5-acetate; 4-(beta-Acetylaminoethyl)imidazole; Hydantoin-5-propionate; Imidazole lactate; Ergothioneine; Thiourocanic acid; 4-Oxoglutaramate; Hercynine; Methylimidazole acetaldehyde; Methylimidazoleacetic acid; N-Carbamyl-L-glutamate; Isoglutamine; Formylisoglutamine; Dihydrourocanate; S-(Hercyn-2-yl)-L-cysteine S-oxide; gamma-L-Glutamyl-S-(hercyn-2-yl)-L-cysteine S-oxide

Name of this pathway: Histidine metabolism - Vibrio parahaemolyticus O1:Kuk FDA_R31
KEGG pathway vpf00340
Class: Metabolism > Amino acid metabolism

Modules complete in this genome:
Histidine biosynthesis, PRPP => histidine (M00026)
Histidine degradation, histidine => N-formiminoglutamate => glutamate (M00045)

Related pathways:
Pentose phosphate pathway; Purine metabolism; Alanine, aspartate and glutamate metabolism
